Lysine degradation in Megasphaera elsdenii
Subsystem of 907.0 (lanl/friendlyNets), a genome-scale metabolic model of Megasphaera elsdenii. It holds 3 reactions and 3 genes.
The model file names no subsystems; reactions are grouped by the subsystem or pathway that their identifiers have in BiGG, VMH, KEGG or MetaCyc, so a group may be only a fragment of its pathway.

1. L-lysine carboxy-lyase (cadaverine-forming), EC 4.1.1.18
   L-Lysine + H+ -> Cadaverine + CO2  (cytosol)
   Genes: WP_027895148.1

2. Butanoyl-CoA:acetoacetate CoA-transferase, EC 2.8.3.9
   Acetoacetate + Butyryl-CoA <-> Butyrate + Acetoacetyl-CoA  (cytosol)
   Genes: WP_027895186.1 or WP_014015004.1

3. 6-Amino-2-oxohexanoate cyclation
   2-Oxo-6-aminocaproate -> delta1-Piperideine-2-carboxylate + H2O + H+  (cytosol)

Genes: WP_027895148.1, WP_027895186.1, WP_014015004.1